One subsystem of SRR9219846.asm1 (Gibbons-Lab/2021_microbiome_course_data), a genome-scale metabolic model of an organism or community that the file does not name: 5 reactions and 5 genes.
The model file names no subsystems; reactions are grouped by the subsystem or pathway that their identifiers have in BiGG, VMH, KEGG or MetaCyc, so a group may be only a fragment of its pathway.

1. 3  nucleotidase  guanosine 3  phosphate, EC 3.1.3.6
   Guanosine 3 phosphate + H2O <-> Guanosine + Phosphate  (cytosol)
   Genes: k141_25_17

2. Deoxycytidine kinase, EC 2.7.1.145, 2.7.1.213, 2.7.1.74
   ATP + Deoxycytidine -> ADP + DCMP + H+  (cytosol)
   Genes: k141_215_25

3. Phosphoribosylformylglycinamidine synthase, EC 6.3.5.3
   ATP + N2-Formyl-N1-(5-phospho-D-ribosyl)glycinamide + L-Glutamine + H2O -> ADP + 2-(Formamido)-N1-(5-phospho-D-ribosyl)acetamidine + L-Glutamate + 2 H+ + Phosphate  (cytosol)
   Genes: k141_261_38

4. Phosphoribosylaminoimidazole synthetase, EC 6.3.3.1
   ATP + 2-(Formamido)-N1-(5-phospho-D-ribosyl)acetamidine -> ADP + 5-amino-1-(5-phospho-D-ribosyl)imidazole + H+ + Phosphate  (cytosol)
   Genes: k141_96_2

5. Uricase, EC 1.7.3.3
   2 H2O + O2 + Urate -> Allantoin + CO2 + Hydrogen peroxide  (cytosol)
   Genes: k141_129_71

Subsystem: Nucleotides and nucleic acids